Fructose and mannose metabolism in Acinetobacter baumannii strain 470.1311
Subsystem of iCN718 strain model 470.1311, a genome-scale metabolic model of Acinetobacter baumannii strain 470.1311. It holds 6 reactions and 15 genes.

- ATP C10H12N5O13P3 + D-Fructose 1-phosphate -> ADP C10H12N5O10P2 + D-Fructose 1,6-bisphosphate + H+ in the cytosol. Fructose-1-phosphate kinase (EC 2.7.1.56), encoded by ABAYE1613.
- D-Fructose 1-phosphate -> Dihydroxyacetone phosphate + D-Glyceraldehyde in the cytosol. D Fructose 1 phosphate D glyceraldehyde 3 phosphate lyase (EC 4.1.2.13), encoded by ABAYE2088.
- L-Fuculose 1-phosphate <-> Dihydroxyacetone phosphate + L-Lactaldehyde in the cytosol. L-fuculose 1-phosphate aldolase (EC 4.1.2.17), encoded by ABAYE3670.
- D-Mannose 1-phosphate <-> D-Mannose 6-phosphate in the cytosol. Phosphomannomutase (EC 5.4.2.8), encoded by ABAYE2928 or ABAYE3800.
- D-Mannose 6-phosphate <-> D-Fructose 6-phosphate in the cytosol. Mannose-6-phosphate isomerase (EC 5.3.1.8), no gene assigned.
- Nicotinamide adenine dinucleotide phosphate + D-Sorbitol 6-phosphate <-> H+ + Nicotinamide adenine dinucleotide phosphate - reduced + Sorbose 1-phosphate in the cytosol. L-sorbosone dehydrogenase, encoded by ABAYE0043 or ABAYE0109 or ABAYE0479 or ABAYE1356 or ABAYE2589 or ABAYE2607 or ABAYE2613 or ABAYE2845 or ABAYE3187 or ABAYE3378.

Genes: ABAYE1613, ABAYE2088, ABAYE2928, ABAYE3800, ABAYE0043, ABAYE0109, ABAYE0479, ABAYE1356, ABAYE2589, ABAYE2607, ABAYE2613, ABAYE2845, ABAYE3187, ABAYE3378, ABAYE3670